Organism: Homo sapiens
Category: Metabolic

## Summary
A triglyceride (TG, triacylglycerol, TAG, or triacylglyceride) is an ester derived from glycerol and three fatty acids. Triglycerides are the main constituents of body fat in humans and other animals, as well as vegetable fat. They are also present in the blood to enable the bidirectional transference of adipose fat and blood glucose from the liver, and are a major component of human skin oils. (Wikipedia) De novo biosynthesis of triglycerides is also known as the phosphatidic acid pathway, and it is mainly associated with the liver and adipose tissue. All membrane-localized enzymes are coloured dark green in the image. First, dihydroxyacetone phosphate (or glycerone phosphate) from glycolysis is used by the cytosolic enzyme glycerol-3-phosphate dehydrogenase [NAD(+)] to synthesize sn-glycerol 3-phosphate. Second, the mitochondrial outer membrane enzyme glycerol-3-phosphate acyltransferase esterifies an acyl-group to the sn-1 position of sn-glycerol 3-phosphate to form 1-acyl-sn-glycerol 3-phosphate (lysophosphatidic acid or LPA). The next three steps are localized to the endoplasmic reticulum membrane. The enzyme 1-acyl-sn-glycerol-3-phosphate acyltransferase converts LPA into phosphatidic acid (1,2-diacyl-sn-glycerol 3-phosphate) by esterifying an acyl-group to the sn-2 position of the glycerol backbone. Next, magnesium-dependent phosphatidate phosphatase catalyzes the conversion of phosphatidic acid into diacylglycerol. Last, the enzyme diacylglycerol O-acyltransferase synthesizes triacylglycerol from diacylglycerol and a fatty acyl-CoA.

## Proteins
Glycerol-3-phosphate acyltransferase 1, mitochondrial (GPAM, Q9HCL2); Glycerol-3-phosphate dehydrogenase [NAD(+)], cytoplasmic (GPD1, P21695); 1-acyl-sn-glycerol-3-phosphate acyltransferase alpha (AGPAT1, Q99943); Diacylglycerol O-acyltransferase 1 (DGAT1, O75907); Phosphatidate phosphatase LPIN1 (LPIN1, Q14693)

## Metabolites
Coenzyme A; DG(14:0/22:1(13Z)/0:0); Dihydroxyacetone phosphate; Erucoyl-CoA; Glycerol 3-phosphate; Gondoyl-CoA; Hydrogen Ion; LPA(14:0/0:0); NAD; NADH; PA(14:0/22:1(13Z)); Phosphate; TG(14:0/22:1(13Z)/20:1(11Z)); Tetradecanoyl-CoA; Water

## Reactions and transport
1. NADH + Dihydroxyacetone phosphate + Hydrogen Ion => NAD + Glycerol 3-phosphate; catalyst: Glycerol-3-phosphate dehydrogenase [NAD(+)], cytoplasmic (GPD1)
2. Tetradecanoyl-CoA + Glycerol 3-phosphate => Coenzyme A + LPA(14:0/0:0); catalyst: Glycerol-3-phosphate acyltransferase 1, mitochondrial (GPAM)
3. LPA(14:0/0:0) + Erucoyl-CoA => Coenzyme A + PA(14:0/22:1(13Z)); catalyst: 1-acyl-sn-glycerol-3-phosphate acyltransferase alpha (AGPAT1)
4. Water + PA(14:0/22:1(13Z)) => Phosphate + DG(14:0/22:1(13Z)/0:0); catalyst: Phosphatidate phosphatase LPIN1 (LPIN1)
5. Gondoyl-CoA + DG(14:0/22:1(13Z)/0:0) => Coenzyme A + TG(14:0/22:1(13Z)/20:1(11Z)); catalyst: Diacylglycerol O-acyltransferase 1 (DGAT1)

## Linked pathways
Glycolysis via Dihydroxyacetone phosphate

## References
PMID 18238778, PMID 21873652, PMID 16214399, PMID 8944226, PMID 24549054, PMID 7772607, PMID 14702039, PMID 17974005

Pathway: De Novo Triacylglycerol Biosynthesis TG(14:0/22:1(13Z)/20:1(11Z)) (SMP0016556, PW017431)